Model Exported from COBRA Toolbox (emilpaulitz/PCM): Lightreactions (part 55 of 60)
Organism: an organism or community that the file does not name
1530 reactions and 107 genes.

1409. photosystem II, EC 1.10.3.9
   2 H2O, water [chloroplast] + 4 H+, proton [chloroplast] + 4 Photon [chloroplast] + 2 Plastoquinone-9 [chloroplast] + 0.00847227 prot_G00279 [chloroplast] + 0.0043989 prot_G00287 [chloroplast] + 0.00585607 prot_G00307 [chloroplast] + 0.00411388 prot_G00566 [chloroplast] + 0.00354605 prot_G00567 [chloroplast] + 0.00863284 prot_G00585 [chloroplast] + 0.00334461 prot_G00915 [chloroplast] + 0.00721216 prot_G01119 [chloroplast] + 0.0106272 prot_G01304 [chloroplast] + 0.0170967 prot_G01604 [chloroplast] + 0.00340117 prot_G01626 [chloroplast] + 0.011025 prot_G01648 [chloroplast] + 0.0266649 prot_G01705 [chloroplast] + 0.0114665 prot_G01724 [chloroplast] + 0.00342562 prot_P56779 [chloroplast] + 0.00150243 prot_P56781 [chloroplast] + 0.0025454 prot_P56782 [chloroplast] + 0.00239724 prot_P56790 [chloroplast] + 0.00163125 prot_P60129 [chloroplast] + 0.00139477 prot_P61839 [chloroplast] + 0.00161446 prot_P62095 [chloroplast] + 0.00152104 prot_P62100 [chloroplast] + 0.00138054 prot_P62109 [chloroplast] + 0.00172321 prot_P62113 [chloroplast] -> O2, oxygen [chloroplast] + 4 H+, proton [thylakoidLumen] + 2 Plastoquinol-9 [chloroplast]
   Genes: ATTaz_0_CG10190 and ATTaz_0_CG10310 and ATTaz_0_CG10360 and ATTaz_0_CG10710 and ATTaz_0_CG10850 and ATTaz_0_1G42060 and ATTaz_0_1G59500 and ATTaz_0_1G70150 and ATTaz_0_2G13910 and ATTaz_0_2G29660 and ATTaz_0_2G29860 and ATTaz_0_3G30370 and ATTaz_0_4G28460 and ATTaz_0_5G64940 and AtCg00070 and AtCg00080 and AtCg00220 and AtCg00300 and AtCg00550 and AtCg00560 and AtCg00570 and AtCg00580 and AtCg00690 and AtCg00700

1410. photosystem II, EC 1.10.3.9
   2 H2O, water [chloroplast] + 4 H+, proton [chloroplast] + 4 Photon [chloroplast] + 2 Plastoquinone-9 [chloroplast] + 0.00847227 prot_G00279 [chloroplast] + 0.0043989 prot_G00287 [chloroplast] + 0.00585607 prot_G00307 [chloroplast] + 0.00411388 prot_G00566 [chloroplast] + 0.00354605 prot_G00567 [chloroplast] + 0.00863284 prot_G00585 [chloroplast] + 0.0105903 prot_G00714 [chloroplast] + 0.00334461 prot_G00915 [chloroplast] + 0.00747528 prot_G01159 [chloroplast] + 0.0170967 prot_G01589 [chloroplast] + 0.011025 prot_G01648 [chloroplast] + 0.00340117 prot_G01676 [chloroplast] + 0.0266649 prot_G01705 [chloroplast] + 0.0114665 prot_G01724 [chloroplast] + 0.00342562 prot_P56779 [chloroplast] + 0.00150243 prot_P56781 [chloroplast] + 0.0025454 prot_P56782 [chloroplast] + 0.00239724 prot_P56790 [chloroplast] + 0.00163125 prot_P60129 [chloroplast] + 0.00139477 prot_P61839 [chloroplast] + 0.00161446 prot_P62095 [chloroplast] + 0.00152104 prot_P62100 [chloroplast] + 0.00138054 prot_P62109 [chloroplast] + 0.00172321 prot_P62113 [chloroplast] -> O2, oxygen [chloroplast] + 4 H+, proton [thylakoidLumen] + 2 Plastoquinol-9 [chloroplast]
   Genes: ATTaz_0_CG10190 and ATTaz_0_CG10310 and ATTaz_0_CG10360 and ATTaz_0_CG10700 and ATTaz_0_CG10860 and ATTaz_0_1G42060 and ATTaz_0_1G59500 and ATTaz_0_1G70150 and ATTaz_0_2G13910 and ATTaz_0_2G29660 and ATTaz_0_2G29860 and ATTaz_0_3G30370 and ATTaz_0_3G46400 and ATTaz_0_4G14310 and AtCg00070 and AtCg00080 and AtCg00220 and AtCg00300 and AtCg00550 and AtCg00560 and AtCg00570 and AtCg00580 and AtCg00690 and AtCg00700

1411. photosystem II, EC 1.10.3.9
   2 H2O, water [chloroplast] + 4 H+, proton [chloroplast] + 4 Photon [chloroplast] + 2 Plastoquinone-9 [chloroplast] + 0.00847227 prot_G00279 [chloroplast] + 0.0043989 prot_G00287 [chloroplast] + 0.00585607 prot_G00307 [chloroplast] + 0.00411388 prot_G00566 [chloroplast] + 0.00354605 prot_G00567 [chloroplast] + 0.00863284 prot_G00585 [chloroplast] + 0.0105903 prot_G00714 [chloroplast] + 0.00334461 prot_G00915 [chloroplast] + 0.00747528 prot_G01159 [chloroplast] + 0.00340117 prot_G01624 [chloroplast] + 0.011025 prot_G01648 [chloroplast] + 0.0266649 prot_G01705 [chloroplast] + 0.0170967 prot_G01706 [chloroplast] + 0.0114665 prot_G01724 [chloroplast] + 0.00342562 prot_P56779 [chloroplast] + 0.00150243 prot_P56781 [chloroplast] + 0.0025454 prot_P56782 [chloroplast] + 0.00239724 prot_P56790 [chloroplast] + 0.00163125 prot_P60129 [chloroplast] + 0.00139477 prot_P61839 [chloroplast] + 0.00161446 prot_P62095 [chloroplast] + 0.00152104 prot_P62100 [chloroplast] + 0.00138054 prot_P62109 [chloroplast] + 0.00172321 prot_P62113 [chloroplast] -> O2, oxygen [chloroplast] + 4 H+, proton [thylakoidLumen] + 2 Plastoquinol-9 [chloroplast]
   Genes: ATTaz_0_CG10190 and ATTaz_0_CG10310 and ATTaz_0_CG10360 and ATTaz_0_CG10570 and ATTaz_0_CG10990 and ATTaz_0_1G42060 and ATTaz_0_1G59500 and ATTaz_0_1G70150 and ATTaz_0_2G13910 and ATTaz_0_2G29660 and ATTaz_0_2G29860 and ATTaz_0_3G30370 and ATTaz_0_3G46400 and ATTaz_0_4G14310 and AtCg00070 and AtCg00080 and AtCg00220 and AtCg00300 and AtCg00550 and AtCg00560 and AtCg00570 and AtCg00580 and AtCg00690 and AtCg00700

1412. photosystem II, EC 1.10.3.9
   2 H2O, water [chloroplast] + 4 H+, proton [chloroplast] + 4 Photon [chloroplast] + 2 Plastoquinone-9 [chloroplast] + 0.00847227 prot_G00279 [chloroplast] + 0.0043989 prot_G00287 [chloroplast] + 0.00585607 prot_G00307 [chloroplast] + 0.00411388 prot_G00566 [chloroplast] + 0.00354605 prot_G00567 [chloroplast] + 0.00863284 prot_G00585 [chloroplast] + 0.0105903 prot_G00714 [chloroplast] + 0.00334461 prot_G00915 [chloroplast] + 0.00747528 prot_G01159 [chloroplast] + 0.0170967 prot_G01597 [chloroplast] + 0.011025 prot_G01648 [chloroplast] + 0.00340117 prot_G01683 [chloroplast] + 0.0266649 prot_G01705 [chloroplast] + 0.0114665 prot_G01724 [chloroplast] + 0.00342562 prot_P56779 [chloroplast] + 0.00150243 prot_P56781 [chloroplast] + 0.0025454 prot_P56782 [chloroplast] + 0.00239724 prot_P56790 [chloroplast] + 0.00163125 prot_P60129 [chloroplast] + 0.00139477 prot_P61839 [chloroplast] + 0.00161446 prot_P62095 [chloroplast] + 0.00152104 prot_P62100 [chloroplast] + 0.00138054 prot_P62109 [chloroplast] + 0.00172321 prot_P62113 [chloroplast] -> O2, oxygen [chloroplast] + 4 H+, proton [thylakoidLumen] + 2 Plastoquinol-9 [chloroplast]
   Genes: ATTaz_0_CG10190 and ATTaz_0_CG10310 and ATTaz_0_CG10360 and ATTaz_0_CG10560 and ATTaz_0_CG11000 and ATTaz_0_1G42060 and ATTaz_0_1G59500 and ATTaz_0_1G70150 and ATTaz_0_2G13910 and ATTaz_0_2G29660 and ATTaz_0_2G29860 and ATTaz_0_3G30370 and ATTaz_0_3G46400 and ATTaz_0_4G14310 and AtCg00070 and AtCg00080 and AtCg00220 and AtCg00300 and AtCg00550 and AtCg00560 and AtCg00570 and AtCg00580 and AtCg00690 and AtCg00700

1413. photosystem II, EC 1.10.3.9
   2 H2O, water [chloroplast] + 4 H+, proton [chloroplast] + 4 Photon [chloroplast] + 2 Plastoquinone-9 [chloroplast] + 0.00847227 prot_G00279 [chloroplast] + 0.0043989 prot_G00287 [chloroplast] + 0.00585607 prot_G00307 [chloroplast] + 0.00411388 prot_G00566 [chloroplast] + 0.00354605 prot_G00567 [chloroplast] + 0.00863284 prot_G00585 [chloroplast] + 0.0105903 prot_G00714 [chloroplast] + 0.00334461 prot_G00915 [chloroplast] + 0.00747528 prot_G01159 [chloroplast] + 0.00340117 prot_G01583 [chloroplast] + 0.0170967 prot_G01597 [chloroplast] + 0.0118793 prot_G01703 [chloroplast] + 0.0266649 prot_G01705 [chloroplast] + 0.0114665 prot_G01724 [chloroplast] + 0.00342562 prot_P56779 [chloroplast] + 0.00150243 prot_P56781 [chloroplast] + 0.0025454 prot_P56782 [chloroplast] + 0.00239724 prot_P56790 [chloroplast] + 0.00163125 prot_P60129 [chloroplast] + 0.00139477 prot_P61839 [chloroplast] + 0.00161446 prot_P62095 [chloroplast] + 0.00152104 prot_P62100 [chloroplast] + 0.00138054 prot_P62109 [chloroplast] + 0.00172321 prot_P62113 [chloroplast] -> O2, oxygen [chloroplast] + 4 H+, proton [thylakoidLumen] + 2 Plastoquinol-9 [chloroplast]
   Genes: ATTaz_0_CG10110 and ATTaz_0_CG10310 and ATTaz_0_CG10360 and ATTaz_0_CG10560 and ATTaz_0_CG11080 and ATTaz_0_1G42060 and ATTaz_0_1G59500 and ATTaz_0_1G70150 and ATTaz_0_2G13910 and ATTaz_0_2G29660 and ATTaz_0_2G29860 and ATTaz_0_3G30370 and ATTaz_0_3G46400 and ATTaz_0_4G14310 and AtCg00070 and AtCg00080 and AtCg00220 and AtCg00300 and AtCg00550 and AtCg00560 and AtCg00570 and AtCg00580 and AtCg00690 and AtCg00700

1414. photosystem II, EC 1.10.3.9
   2 H2O, water [chloroplast] + 4 H+, proton [chloroplast] + 4 Photon [chloroplast] + 2 Plastoquinone-9 [chloroplast] + 0.00847227 prot_G00279 [chloroplast] + 0.0043989 prot_G00287 [chloroplast] + 0.00585607 prot_G00307 [chloroplast] + 0.00411388 prot_G00566 [chloroplast] + 0.00354605 prot_G00567 [chloroplast] + 0.00863284 prot_G00585 [chloroplast] + 0.0105903 prot_G00714 [chloroplast] + 0.00334461 prot_G00915 [chloroplast] + 0.00747528 prot_G01159 [chloroplast] + 0.00340117 prot_G01626 [chloroplast] + 0.00884852 prot_G01678 [chloroplast] + 0.0118793 prot_G01703 [chloroplast] + 0.0266649 prot_G01705 [chloroplast] + 0.0170967 prot_G01706 [chloroplast] + 0.00342562 prot_P56779 [chloroplast] + 0.00150243 prot_P56781 [chloroplast] + 0.0025454 prot_P56782 [chloroplast] + 0.00239724 prot_P56790 [chloroplast] + 0.00163125 prot_P60129 [chloroplast] + 0.00139477 prot_P61839 [chloroplast] + 0.00161446 prot_P62095 [chloroplast] + 0.00152104 prot_P62100 [chloroplast] + 0.00138054 prot_P62109 [chloroplast] + 0.00172321 prot_P62113 [chloroplast] -> O2, oxygen [chloroplast] + 4 H+, proton [thylakoidLumen] + 2 Plastoquinol-9 [chloroplast]
   Genes: ATTaz_0_CG10110 and ATTaz_0_CG10250 and ATTaz_0_CG10360 and ATTaz_0_CG10710 and ATTaz_0_CG10990 and ATTaz_0_1G42060 and ATTaz_0_1G59500 and ATTaz_0_1G70150 and ATTaz_0_2G13910 and ATTaz_0_2G29660 and ATTaz_0_2G29860 and ATTaz_0_3G30370 and ATTaz_0_3G46400 and ATTaz_0_4G14310 and AtCg00070 and AtCg00080 and AtCg00220 and AtCg00300 and AtCg00550 and AtCg00560 and AtCg00570 and AtCg00580 and AtCg00690 and AtCg00700

1415. photosystem II, EC 1.10.3.9
   2 H2O, water [chloroplast] + 4 H+, proton [chloroplast] + 4 Photon [chloroplast] + 2 Plastoquinone-9 [chloroplast] + 0.00847227 prot_G00279 [chloroplast] + 0.0043989 prot_G00287 [chloroplast] + 0.00585607 prot_G00307 [chloroplast] + 0.00411388 prot_G00566 [chloroplast] + 0.00354605 prot_G00567 [chloroplast] + 0.00863284 prot_G00585 [chloroplast] + 0.0105903 prot_G00714 [chloroplast] + 0.00334461 prot_G00915 [chloroplast] + 0.00747528 prot_G01159 [chloroplast] + 0.0170967 prot_G01589 [chloroplast] + 0.00884852 prot_G01678 [chloroplast] + 0.00340117 prot_G01683 [chloroplast] + 0.0118793 prot_G01703 [chloroplast] + 0.0266649 prot_G01705 [chloroplast] + 0.00342562 prot_P56779 [chloroplast] + 0.00150243 prot_P56781 [chloroplast] + 0.0025454 prot_P56782 [chloroplast] + 0.00239724 prot_P56790 [chloroplast] + 0.00163125 prot_P60129 [chloroplast] + 0.00139477 prot_P61839 [chloroplast] + 0.00161446 prot_P62095 [chloroplast] + 0.00152104 prot_P62100 [chloroplast] + 0.00138054 prot_P62109 [chloroplast] + 0.00172321 prot_P62113 [chloroplast] -> O2, oxygen [chloroplast] + 4 H+, proton [thylakoidLumen] + 2 Plastoquinol-9 [chloroplast]
   Genes: ATTaz_0_CG10110 and ATTaz_0_CG10250 and ATTaz_0_CG10360 and ATTaz_0_CG10700 and ATTaz_0_CG11000 and ATTaz_0_1G42060 and ATTaz_0_1G59500 and ATTaz_0_1G70150 and ATTaz_0_2G13910 and ATTaz_0_2G29660 and ATTaz_0_2G29860 and ATTaz_0_3G30370 and ATTaz_0_3G46400 and ATTaz_0_4G14310 and AtCg00070 and AtCg00080 and AtCg00220 and AtCg00300 and AtCg00550 and AtCg00560 and AtCg00570 and AtCg00580 and AtCg00690 and AtCg00700

1416. photosystem II, EC 1.10.3.9
   2 H2O, water [chloroplast] + 4 H+, proton [chloroplast] + 4 Photon [chloroplast] + 2 Plastoquinone-9 [chloroplast] + 0.00847227 prot_G00279 [chloroplast] + 0.0043989 prot_G00287 [chloroplast] + 0.00585607 prot_G00307 [chloroplast] + 0.00411388 prot_G00566 [chloroplast] + 0.00354605 prot_G00567 [chloroplast] + 0.00863284 prot_G00585 [chloroplast] + 0.0105903 prot_G00714 [chloroplast] + 0.00334461 prot_G00915 [chloroplast] + 0.00747528 prot_G01159 [chloroplast] + 0.00340117 prot_G01626 [chloroplast] + 0.0118793 prot_G01641 [chloroplast] + 0.0266649 prot_G01705 [chloroplast] + 0.0170967 prot_G01706 [chloroplast] + 0.0114665 prot_G01724 [chloroplast] + 0.00342562 prot_P56779 [chloroplast] + 0.00150243 prot_P56781 [chloroplast] + 0.0025454 prot_P56782 [chloroplast] + 0.00239724 prot_P56790 [chloroplast] + 0.00163125 prot_P60129 [chloroplast] + 0.00139477 prot_P61839 [chloroplast] + 0.00161446 prot_P62095 [chloroplast] + 0.00152104 prot_P62100 [chloroplast] + 0.00138054 prot_P62109 [chloroplast] + 0.00172321 prot_P62113 [chloroplast] -> O2, oxygen [chloroplast] + 4 H+, proton [thylakoidLumen] + 2 Plastoquinol-9 [chloroplast]
   Genes: ATTaz_0_CG10050 and ATTaz_0_CG10310 and ATTaz_0_CG10360 and ATTaz_0_CG10710 and ATTaz_0_CG10990 and ATTaz_0_1G42060 and ATTaz_0_1G59500 and ATTaz_0_1G70150 and ATTaz_0_2G13910 and ATTaz_0_2G29660 and ATTaz_0_2G29860 and ATTaz_0_3G30370 and ATTaz_0_3G46400 and ATTaz_0_4G14310 and AtCg00070 and AtCg00080 and AtCg00220 and AtCg00300 and AtCg00550 and AtCg00560 and AtCg00570 and AtCg00580 and AtCg00690 and AtCg00700

1417. photosystem II, EC 1.10.3.9
   2 H2O, water [chloroplast] + 4 H+, proton [chloroplast] + 4 Photon [chloroplast] + 2 Plastoquinone-9 [chloroplast] + 0.00847227 prot_G00279 [chloroplast] + 0.0043989 prot_G00287 [chloroplast] + 0.00585607 prot_G00307 [chloroplast] + 0.00411388 prot_G00566 [chloroplast] + 0.00354605 prot_G00567 [chloroplast] + 0.00863284 prot_G00585 [chloroplast] + 0.0105903 prot_G00714 [chloroplast] + 0.00334461 prot_G00915 [chloroplast] + 0.00747528 prot_G01159 [chloroplast] + 0.0170967 prot_G01589 [chloroplast] + 0.0118793 prot_G01641 [chloroplast] + 0.00340117 prot_G01683 [chloroplast] + 0.0266649 prot_G01705 [chloroplast] + 0.0114665 prot_G01724 [chloroplast] + 0.00342562 prot_P56779 [chloroplast] + 0.00150243 prot_P56781 [chloroplast] + 0.0025454 prot_P56782 [chloroplast] + 0.00239724 prot_P56790 [chloroplast] + 0.00163125 prot_P60129 [chloroplast] + 0.00139477 prot_P61839 [chloroplast] + 0.00161446 prot_P62095 [chloroplast] + 0.00152104 prot_P62100 [chloroplast] + 0.00138054 prot_P62109 [chloroplast] + 0.00172321 prot_P62113 [chloroplast] -> O2, oxygen [chloroplast] + 4 H+, proton [thylakoidLumen] + 2 Plastoquinol-9 [chloroplast]
   Genes: ATTaz_0_CG10050 and ATTaz_0_CG10310 and ATTaz_0_CG10360 and ATTaz_0_CG10700 and ATTaz_0_CG11000 and ATTaz_0_1G42060 and ATTaz_0_1G59500 and ATTaz_0_1G70150 and ATTaz_0_2G13910 and ATTaz_0_2G29660 and ATTaz_0_2G29860 and ATTaz_0_3G30370 and ATTaz_0_3G46400 and ATTaz_0_4G14310 and AtCg00070 and AtCg00080 and AtCg00220 and AtCg00300 and AtCg00550 and AtCg00560 and AtCg00570 and AtCg00580 and AtCg00690 and AtCg00700

1418. photosystem II, EC 1.10.3.9
   2 H2O, water [chloroplast] + 4 H+, proton [chloroplast] + 4 Photon [chloroplast] + 2 Plastoquinone-9 [chloroplast] + 0.00847227 prot_G00279 [chloroplast] + 0.0043989 prot_G00287 [chloroplast] + 0.00585607 prot_G00307 [chloroplast] + 0.00411388 prot_G00566 [chloroplast] + 0.00354605 prot_G00567 [chloroplast] + 0.00863284 prot_G00585 [chloroplast] + 0.0105903 prot_G00714 [chloroplast] + 0.00334461 prot_G00915 [chloroplast] + 0.00747528 prot_G01159 [chloroplast] + 0.0170967 prot_G01604 [chloroplast] + 0.0118793 prot_G01641 [chloroplast] + 0.00340117 prot_G01676 [chloroplast] + 0.00884852 prot_G01678 [chloroplast] + 0.0266649 prot_G01705 [chloroplast] + 0.00342562 prot_P56779 [chloroplast] + 0.00150243 prot_P56781 [chloroplast] + 0.0025454 prot_P56782 [chloroplast] + 0.00239724 prot_P56790 [chloroplast] + 0.00163125 prot_P60129 [chloroplast] + 0.00139477 prot_P61839 [chloroplast] + 0.00161446 prot_P62095 [chloroplast] + 0.00152104 prot_P62100 [chloroplast] + 0.00138054 prot_P62109 [chloroplast] + 0.00172321 prot_P62113 [chloroplast] -> O2, oxygen [chloroplast] + 4 H+, proton [thylakoidLumen] + 2 Plastoquinol-9 [chloroplast]
   Genes: ATTaz_0_CG10050 and ATTaz_0_CG10250 and ATTaz_0_CG10360 and ATTaz_0_CG10850 and ATTaz_0_CG10860 and ATTaz_0_1G42060 and ATTaz_0_1G59500 and ATTaz_0_1G70150 and ATTaz_0_2G13910 and ATTaz_0_2G29660 and ATTaz_0_2G29860 and ATTaz_0_3G30370 and ATTaz_0_3G46400 and ATTaz_0_4G14310 and AtCg00070 and AtCg00080 and AtCg00220 and AtCg00300 and AtCg00550 and AtCg00560 and AtCg00570 and AtCg00580 and AtCg00690 and AtCg00700

1419. photosystem II, EC 1.10.3.9
   2 H2O, water [chloroplast] + 4 H+, proton [chloroplast] + 4 Photon [chloroplast] + 2 Plastoquinone-9 [chloroplast] + 0.00847227 prot_G00279 [chloroplast] + 0.0043989 prot_G00287 [chloroplast] + 0.00585607 prot_G00307 [chloroplast] + 0.00411388 prot_G00566 [chloroplast] + 0.00354605 prot_G00567 [chloroplast] + 0.00863284 prot_G00585 [chloroplast] + 0.0105903 prot_G00714 [chloroplast] + 0.00334461 prot_G00915 [chloroplast] + 0.00747528 prot_G01159 [chloroplast] + 0.0170967 prot_G01604 [chloroplast] + 0.00340117 prot_G01626 [chloroplast] + 0.011025 prot_G01648 [chloroplast] + 0.00884852 prot_G01678 [chloroplast] + 0.0266649 prot_G01705 [chloroplast] + 0.00342562 prot_P56779 [chloroplast] + 0.00150243 prot_P56781 [chloroplast] + 0.0025454 prot_P56782 [chloroplast] + 0.00239724 prot_P56790 [chloroplast] + 0.00163125 prot_P60129 [chloroplast] + 0.00139477 prot_P61839 [chloroplast] + 0.00161446 prot_P62095 [chloroplast] + 0.00152104 prot_P62100 [chloroplast] + 0.00138054 prot_P62109 [chloroplast] + 0.00172321 prot_P62113 [chloroplast] -> O2, oxygen [chloroplast] + 4 H+, proton [thylakoidLumen] + 2 Plastoquinol-9 [chloroplast]
   Genes: ATTaz_0_CG10190 and ATTaz_0_CG10250 and ATTaz_0_CG10360 and ATTaz_0_CG10710 and ATTaz_0_CG10850 and ATTaz_0_1G42060 and ATTaz_0_1G59500 and ATTaz_0_1G70150 and ATTaz_0_2G13910 and ATTaz_0_2G29660 and ATTaz_0_2G29860 and ATTaz_0_3G30370 and ATTaz_0_3G46400 and ATTaz_0_4G14310 and AtCg00070 and AtCg00080 and AtCg00220 and AtCg00300 and AtCg00550 and AtCg00560 and AtCg00570 and AtCg00580 and AtCg00690 and AtCg00700

1420. photosystem II, EC 1.10.3.9
   2 H2O, water [chloroplast] + 4 H+, proton [chloroplast] + 4 Photon [chloroplast] + 2 Plastoquinone-9 [chloroplast] + 0.00847227 prot_G00279 [chloroplast] + 0.0043989 prot_G00287 [chloroplast] + 0.00585607 prot_G00307 [chloroplast] + 0.00411388 prot_G00566 [chloroplast] + 0.00354605 prot_G00567 [chloroplast] + 0.00863284 prot_G00585 [chloroplast] + 0.00334461 prot_G00915 [chloroplast] + 0.00721216 prot_G01119 [chloroplast] + 0.0106272 prot_G01304 [chloroplast] + 0.0170967 prot_G01604 [chloroplast] + 0.0118793 prot_G01643 [chloroplast] + 0.00884852 prot_G01678 [chloroplast] + 0.00340117 prot_G01683 [chloroplast] + 0.0266649 prot_G01705 [chloroplast] + 0.00342562 prot_P56779 [chloroplast] + 0.00150243 prot_P56781 [chloroplast] + 0.0025454 prot_P56782 [chloroplast] + 0.00239724 prot_P56790 [chloroplast] + 0.00163125 prot_P60129 [chloroplast] + 0.00139477 prot_P61839 [chloroplast] + 0.00161446 prot_P62095 [chloroplast] + 0.00152104 prot_P62100 [chloroplast] + 0.00138054 prot_P62109 [chloroplast] + 0.00172321 prot_P62113 [chloroplast] -> O2, oxygen [chloroplast] + 4 H+, proton [thylakoidLumen] + 2 Plastoquinol-9 [chloroplast]
   Genes: ATTaz_0_CG10250 and ATTaz_0_CG10360 and ATTaz_0_CG10850 and ATTaz_0_CG11000 and ATTaz_0_CG11200 and ATTaz_0_1G42060 and ATTaz_0_1G59500 and ATTaz_0_1G70150 and ATTaz_0_2G13910 and ATTaz_0_2G29660 and ATTaz_0_2G29860 and ATTaz_0_3G30370 and ATTaz_0_4G28460 and ATTaz_0_5G64940 and AtCg00070 and AtCg00080 and AtCg00220 and AtCg00300 and AtCg00550 and AtCg00560 and AtCg00570 and AtCg00580 and AtCg00690 and AtCg00700

1421. photosystem II, EC 1.10.3.9
   2 H2O, water [chloroplast] + 4 H+, proton [chloroplast] + 4 Photon [chloroplast] + 2 Plastoquinone-9 [chloroplast] + 0.00847227 prot_G00279 [chloroplast] + 0.0043989 prot_G00287 [chloroplast] + 0.00585607 prot_G00307 [chloroplast] + 0.00411388 prot_G00566 [chloroplast] + 0.00354605 prot_G00567 [chloroplast] + 0.00863284 prot_G00585 [chloroplast] + 0.00334461 prot_G00915 [chloroplast] + 0.00721216 prot_G01119 [chloroplast] + 0.0106272 prot_G01304 [chloroplast] + 0.0170967 prot_G01589 [chloroplast] + 0.011025 prot_G01648 [chloroplast] + 0.00340117 prot_G01676 [chloroplast] + 0.0266649 prot_G01705 [chloroplast] + 0.0114665 prot_G01724 [chloroplast] + 0.00342562 prot_P56779 [chloroplast] + 0.00150243 prot_P56781 [chloroplast] + 0.0025454 prot_P56782 [chloroplast] + 0.00239724 prot_P56790 [chloroplast] + 0.00163125 prot_P60129 [chloroplast] + 0.00139477 prot_P61839 [chloroplast] + 0.00161446 prot_P62095 [chloroplast] + 0.00152104 prot_P62100 [chloroplast] + 0.00138054 prot_P62109 [chloroplast] + 0.00172321 prot_P62113 [chloroplast] -> O2, oxygen [chloroplast] + 4 H+, proton [thylakoidLumen] + 2 Plastoquinol-9 [chloroplast]
   Genes: ATTaz_0_CG10190 and ATTaz_0_CG10310 and ATTaz_0_CG10360 and ATTaz_0_CG10700 and ATTaz_0_CG10860 and ATTaz_0_1G42060 and ATTaz_0_1G59500 and ATTaz_0_1G70150 and ATTaz_0_2G13910 and ATTaz_0_2G29660 and ATTaz_0_2G29860 and ATTaz_0_3G30370 and ATTaz_0_4G28460 and ATTaz_0_5G64940 and AtCg00070 and AtCg00080 and AtCg00220 and AtCg00300 and AtCg00550 and AtCg00560 and AtCg00570 and AtCg00580 and AtCg00690 and AtCg00700

1422. photosystem II, EC 1.10.3.9
   2 H2O, water [chloroplast] + 4 H+, proton [chloroplast] + 4 Photon [chloroplast] + 2 Plastoquinone-9 [chloroplast] + 0.00847227 prot_G00279 [chloroplast] + 0.0043989 prot_G00287 [chloroplast] + 0.00585607 prot_G00307 [chloroplast] + 0.00411388 prot_G00566 [chloroplast] + 0.00354605 prot_G00567 [chloroplast] + 0.00863284 prot_G00585 [chloroplast] + 0.0105903 prot_G00714 [chloroplast] + 0.00334461 prot_G00915 [chloroplast] + 0.00747528 prot_G01159 [chloroplast] + 0.0170967 prot_G01589 [chloroplast] + 0.011025 prot_G01648 [chloroplast] + 0.00340117 prot_G01676 [chloroplast] + 0.00884852 prot_G01678 [chloroplast] + 0.0266649 prot_G01705 [chloroplast] + 0.00342562 prot_P56779 [chloroplast] + 0.00150243 prot_P56781 [chloroplast] + 0.0025454 prot_P56782 [chloroplast] + 0.00239724 prot_P56790 [chloroplast] + 0.00163125 prot_P60129 [chloroplast] + 0.00139477 prot_P61839 [chloroplast] + 0.00161446 prot_P62095 [chloroplast] + 0.00152104 prot_P62100 [chloroplast] + 0.00138054 prot_P62109 [chloroplast] + 0.00172321 prot_P62113 [chloroplast] -> O2, oxygen [chloroplast] + 4 H+, proton [thylakoidLumen] + 2 Plastoquinol-9 [chloroplast]
   Genes: ATTaz_0_CG10190 and ATTaz_0_CG10250 and ATTaz_0_CG10360 and ATTaz_0_CG10700 and ATTaz_0_CG10860 and ATTaz_0_1G42060 and ATTaz_0_1G59500 and ATTaz_0_1G70150 and ATTaz_0_2G13910 and ATTaz_0_2G29660 and ATTaz_0_2G29860 and ATTaz_0_3G30370 and ATTaz_0_3G46400 and ATTaz_0_4G14310 and AtCg00070 and AtCg00080 and AtCg00220 and AtCg00300 and AtCg00550 and AtCg00560 and AtCg00570 and AtCg00580 and AtCg00690 and AtCg00700

1423. photosystem II, EC 1.10.3.9
   2 H2O, water [chloroplast] + 4 H+, proton [chloroplast] + 4 Photon [chloroplast] + 2 Plastoquinone-9 [chloroplast] + 0.00847227 prot_G00279 [chloroplast] + 0.0043989 prot_G00287 [chloroplast] + 0.00585607 prot_G00307 [chloroplast] + 0.00411388 prot_G00566 [chloroplast] + 0.00354605 prot_G00567 [chloroplast] + 0.00863284 prot_G00585 [chloroplast] + 0.0105903 prot_G00714 [chloroplast] + 0.00334461 prot_G00915 [chloroplast] + 0.00747528 prot_G01159 [chloroplast] + 0.00340117 prot_G01624 [chloroplast] + 0.011025 prot_G01648 [chloroplast] + 0.00884852 prot_G01678 [chloroplast] + 0.0266649 prot_G01705 [chloroplast] + 0.0170967 prot_G01706 [chloroplast] + 0.00342562 prot_P56779 [chloroplast] + 0.00150243 prot_P56781 [chloroplast] + 0.0025454 prot_P56782 [chloroplast] + 0.00239724 prot_P56790 [chloroplast] + 0.00163125 prot_P60129 [chloroplast] + 0.00139477 prot_P61839 [chloroplast] + 0.00161446 prot_P62095 [chloroplast] + 0.00152104 prot_P62100 [chloroplast] + 0.00138054 prot_P62109 [chloroplast] + 0.00172321 prot_P62113 [chloroplast] -> O2, oxygen [chloroplast] + 4 H+, proton [thylakoidLumen] + 2 Plastoquinol-9 [chloroplast]
   Genes: ATTaz_0_CG10190 and ATTaz_0_CG10250 and ATTaz_0_CG10360 and ATTaz_0_CG10570 and ATTaz_0_CG10990 and ATTaz_0_1G42060 and ATTaz_0_1G59500 and ATTaz_0_1G70150 and ATTaz_0_2G13910 and ATTaz_0_2G29660 and ATTaz_0_2G29860 and ATTaz_0_3G30370 and ATTaz_0_3G46400 and ATTaz_0_4G14310 and AtCg00070 and AtCg00080 and AtCg00220 and AtCg00300 and AtCg00550 and AtCg00560 and AtCg00570 and AtCg00580 and AtCg00690 and AtCg00700

1424. photosystem II, EC 1.10.3.9
   2 H2O, water [chloroplast] + 4 H+, proton [chloroplast] + 4 Photon [chloroplast] + 2 Plastoquinone-9 [chloroplast] + 0.00847227 prot_G00279 [chloroplast] + 0.0043989 prot_G00287 [chloroplast] + 0.00585607 prot_G00307 [chloroplast] + 0.00411388 prot_G00566 [chloroplast] + 0.00354605 prot_G00567 [chloroplast] + 0.00863284 prot_G00585 [chloroplast] + 0.0105903 prot_G00714 [chloroplast] + 0.00334461 prot_G00915 [chloroplast] + 0.00747528 prot_G01159 [chloroplast] + 0.0170967 prot_G01597 [chloroplast] + 0.011025 prot_G01648 [chloroplast] + 0.00884852 prot_G01678 [chloroplast] + 0.00340117 prot_G01683 [chloroplast] + 0.0266649 prot_G01705 [chloroplast] + 0.00342562 prot_P56779 [chloroplast] + 0.00150243 prot_P56781 [chloroplast] + 0.0025454 prot_P56782 [chloroplast] + 0.00239724 prot_P56790 [chloroplast] + 0.00163125 prot_P60129 [chloroplast] + 0.00139477 prot_P61839 [chloroplast] + 0.00161446 prot_P62095 [chloroplast] + 0.00152104 prot_P62100 [chloroplast] + 0.00138054 prot_P62109 [chloroplast] + 0.00172321 prot_P62113 [chloroplast] -> O2, oxygen [chloroplast] + 4 H+, proton [thylakoidLumen] + 2 Plastoquinol-9 [chloroplast]
   Genes: ATTaz_0_CG10190 and ATTaz_0_CG10250 and ATTaz_0_CG10360 and ATTaz_0_CG10560 and ATTaz_0_CG11000 and ATTaz_0_1G42060 and ATTaz_0_1G59500 and ATTaz_0_1G70150 and ATTaz_0_2G13910 and ATTaz_0_2G29660 and ATTaz_0_2G29860 and ATTaz_0_3G30370 and ATTaz_0_3G46400 and ATTaz_0_4G14310 and AtCg00070 and AtCg00080 and AtCg00220 and AtCg00300 and AtCg00550 and AtCg00560 and AtCg00570 and AtCg00580 and AtCg00690 and AtCg00700

1425. photosystem II, EC 1.10.3.9
   2 H2O, water [chloroplast] + 4 H+, proton [chloroplast] + 4 Photon [chloroplast] + 2 Plastoquinone-9 [chloroplast] + 0.00847227 prot_G00279 [chloroplast] + 0.0043989 prot_G00287 [chloroplast] + 0.00585607 prot_G00307 [chloroplast] + 0.00411388 prot_G00566 [chloroplast] + 0.00354605 prot_G00567 [chloroplast] + 0.00863284 prot_G00585 [chloroplast] + 0.0105903 prot_G00714 [chloroplast] + 0.00334461 prot_G00915 [chloroplast] + 0.00747528 prot_G01159 [chloroplast] + 0.00340117 prot_G01583 [chloroplast] + 0.0170967 prot_G01597 [chloroplast] + 0.00884852 prot_G01678 [chloroplast] + 0.0118793 prot_G01703 [chloroplast] + 0.0266649 prot_G01705 [chloroplast] + 0.00342562 prot_P56779 [chloroplast] + 0.00150243 prot_P56781 [chloroplast] + 0.0025454 prot_P56782 [chloroplast] + 0.00239724 prot_P56790 [chloroplast] + 0.00163125 prot_P60129 [chloroplast] + 0.00139477 prot_P61839 [chloroplast] + 0.00161446 prot_P62095 [chloroplast] + 0.00152104 prot_P62100 [chloroplast] + 0.00138054 prot_P62109 [chloroplast] + 0.00172321 prot_P62113 [chloroplast] -> O2, oxygen [chloroplast] + 4 H+, proton [thylakoidLumen] + 2 Plastoquinol-9 [chloroplast]
   Genes: ATTaz_0_CG10110 and ATTaz_0_CG10250 and ATTaz_0_CG10360 and ATTaz_0_CG10560 and ATTaz_0_CG11080 and ATTaz_0_1G42060 and ATTaz_0_1G59500 and ATTaz_0_1G70150 and ATTaz_0_2G13910 and ATTaz_0_2G29660 and ATTaz_0_2G29860 and ATTaz_0_3G30370 and ATTaz_0_3G46400 and ATTaz_0_4G14310 and AtCg00070 and AtCg00080 and AtCg00220 and AtCg00300 and AtCg00550 and AtCg00560 and AtCg00570 and AtCg00580 and AtCg00690 and AtCg00700

1426. photosystem II, EC 1.10.3.9
   2 H2O, water [chloroplast] + 4 H+, proton [chloroplast] + 4 Photon [chloroplast] + 2 Plastoquinone-9 [chloroplast] + 0.00847227 prot_G00279 [chloroplast] + 0.0043989 prot_G00287 [chloroplast] + 0.00585607 prot_G00307 [chloroplast] + 0.00411388 prot_G00566 [chloroplast] + 0.00354605 prot_G00567 [chloroplast] + 0.00863284 prot_G00585 [chloroplast] + 0.0105903 prot_G00714 [chloroplast] + 0.00334461 prot_G00915 [chloroplast] + 0.00747528 prot_G01159 [chloroplast] + 0.00340117 prot_G01583 [chloroplast] + 0.0170967 prot_G01597 [chloroplast] + 0.0118793 prot_G01641 [chloroplast] + 0.0266649 prot_G01705 [chloroplast] + 0.0114665 prot_G01724 [chloroplast] + 0.00342562 prot_P56779 [chloroplast] + 0.00150243 prot_P56781 [chloroplast] + 0.0025454 prot_P56782 [chloroplast] + 0.00239724 prot_P56790 [chloroplast] + 0.00163125 prot_P60129 [chloroplast] + 0.00139477 prot_P61839 [chloroplast] + 0.00161446 prot_P62095 [chloroplast] + 0.00152104 prot_P62100 [chloroplast] + 0.00138054 prot_P62109 [chloroplast] + 0.00172321 prot_P62113 [chloroplast] -> O2, oxygen [chloroplast] + 4 H+, proton [thylakoidLumen] + 2 Plastoquinol-9 [chloroplast]
   Genes: ATTaz_0_CG10050 and ATTaz_0_CG10310 and ATTaz_0_CG10360 and ATTaz_0_CG10560 and ATTaz_0_CG11080 and ATTaz_0_1G42060 and ATTaz_0_1G59500 and ATTaz_0_1G70150 and ATTaz_0_2G13910 and ATTaz_0_2G29660 and ATTaz_0_2G29860 and ATTaz_0_3G30370 and ATTaz_0_3G46400 and ATTaz_0_4G14310 and AtCg00070 and AtCg00080 and AtCg00220 and AtCg00300 and AtCg00550 and AtCg00560 and AtCg00570 and AtCg00580 and AtCg00690 and AtCg00700

1427. photosystem II, EC 1.10.3.9
   2 H2O, water [chloroplast] + 4 H+, proton [chloroplast] + 4 Photon [chloroplast] + 2 Plastoquinone-9 [chloroplast] + 0.00847227 prot_G00279 [chloroplast] + 0.0043989 prot_G00287 [chloroplast] + 0.00585607 prot_G00307 [chloroplast] + 0.00411388 prot_G00566 [chloroplast] + 0.00354605 prot_G00567 [chloroplast] + 0.00863284 prot_G00585 [chloroplast] + 0.0105903 prot_G00714 [chloroplast] + 0.00334461 prot_G00915 [chloroplast] + 0.00747528 prot_G01159 [chloroplast] + 0.00340117 prot_G01626 [chloroplast] + 0.0118793 prot_G01641 [chloroplast] + 0.00884852 prot_G01678 [chloroplast] + 0.0266649 prot_G01705 [chloroplast] + 0.0170967 prot_G01706 [chloroplast] + 0.00342562 prot_P56779 [chloroplast] + 0.00150243 prot_P56781 [chloroplast] + 0.0025454 prot_P56782 [chloroplast] + 0.00239724 prot_P56790 [chloroplast] + 0.00163125 prot_P60129 [chloroplast] + 0.00139477 prot_P61839 [chloroplast] + 0.00161446 prot_P62095 [chloroplast] + 0.00152104 prot_P62100 [chloroplast] + 0.00138054 prot_P62109 [chloroplast] + 0.00172321 prot_P62113 [chloroplast] -> O2, oxygen [chloroplast] + 4 H+, proton [thylakoidLumen] + 2 Plastoquinol-9 [chloroplast]
   Genes: ATTaz_0_CG10050 and ATTaz_0_CG10250 and ATTaz_0_CG10360 and ATTaz_0_CG10710 and ATTaz_0_CG10990 and ATTaz_0_1G42060 and ATTaz_0_1G59500 and ATTaz_0_1G70150 and ATTaz_0_2G13910 and ATTaz_0_2G29660 and ATTaz_0_2G29860 and ATTaz_0_3G30370 and ATTaz_0_3G46400 and ATTaz_0_4G14310 and AtCg00070 and AtCg00080 and AtCg00220 and AtCg00300 and AtCg00550 and AtCg00560 and AtCg00570 and AtCg00580 and AtCg00690 and AtCg00700

1428. photosystem II, EC 1.10.3.9
   2 H2O, water [chloroplast] + 4 H+, proton [chloroplast] + 4 Photon [chloroplast] + 2 Plastoquinone-9 [chloroplast] + 0.00847227 prot_G00279 [chloroplast] + 0.0043989 prot_G00287 [chloroplast] + 0.00585607 prot_G00307 [chloroplast] + 0.00411388 prot_G00566 [chloroplast] + 0.00354605 prot_G00567 [chloroplast] + 0.00863284 prot_G00585 [chloroplast] + 0.0105903 prot_G00714 [chloroplast] + 0.00334461 prot_G00915 [chloroplast] + 0.00747528 prot_G01159 [chloroplast] + 0.0170967 prot_G01589 [chloroplast] + 0.0118793 prot_G01641 [chloroplast] + 0.00884852 prot_G01678 [chloroplast] + 0.00340117 prot_G01683 [chloroplast] + 0.0266649 prot_G01705 [chloroplast] + 0.00342562 prot_P56779 [chloroplast] + 0.00150243 prot_P56781 [chloroplast] + 0.0025454 prot_P56782 [chloroplast] + 0.00239724 prot_P56790 [chloroplast] + 0.00163125 prot_P60129 [chloroplast] + 0.00139477 prot_P61839 [chloroplast] + 0.00161446 prot_P62095 [chloroplast] + 0.00152104 prot_P62100 [chloroplast] + 0.00138054 prot_P62109 [chloroplast] + 0.00172321 prot_P62113 [chloroplast] -> O2, oxygen [chloroplast] + 4 H+, proton [thylakoidLumen] + 2 Plastoquinol-9 [chloroplast]
   Genes: ATTaz_0_CG10050 and ATTaz_0_CG10250 and ATTaz_0_CG10360 and ATTaz_0_CG10700 and ATTaz_0_CG11000 and ATTaz_0_1G42060 and ATTaz_0_1G59500 and ATTaz_0_1G70150 and ATTaz_0_2G13910 and ATTaz_0_2G29660 and ATTaz_0_2G29860 and ATTaz_0_3G30370 and ATTaz_0_3G46400 and ATTaz_0_4G14310 and AtCg00070 and AtCg00080 and AtCg00220 and AtCg00300 and AtCg00550 and AtCg00560 and AtCg00570 and AtCg00580 and AtCg00690 and AtCg00700

1429. photosystem II, EC 1.10.3.9
   2 H2O, water [chloroplast] + 4 H+, proton [chloroplast] + 4 Photon [chloroplast] + 2 Plastoquinone-9 [chloroplast] + 0.00847227 prot_G00279 [chloroplast] + 0.0043989 prot_G00287 [chloroplast] + 0.00585607 prot_G00307 [chloroplast] + 0.00411388 prot_G00566 [chloroplast] + 0.00354605 prot_G00567 [chloroplast] + 0.00863284 prot_G00585 [chloroplast] + 0.0105903 prot_G00714 [chloroplast] + 0.00334461 prot_G00915 [chloroplast] + 0.00747528 prot_G01159 [chloroplast] + 0.0170967 prot_G01604 [chloroplast] + 0.00340117 prot_G01626 [chloroplast] + 0.0118793 prot_G01703 [chloroplast] + 0.0266649 prot_G01705 [chloroplast] + 0.0114665 prot_G01724 [chloroplast] + 0.00342562 prot_P56779 [chloroplast] + 0.00150243 prot_P56781 [chloroplast] + 0.0025454 prot_P56782 [chloroplast] + 0.00239724 prot_P56790 [chloroplast] + 0.00163125 prot_P60129 [chloroplast] + 0.00139477 prot_P61839 [chloroplast] + 0.00161446 prot_P62095 [chloroplast] + 0.00152104 prot_P62100 [chloroplast] + 0.00138054 prot_P62109 [chloroplast] + 0.00172321 prot_P62113 [chloroplast] -> O2, oxygen [chloroplast] + 4 H+, proton [thylakoidLumen] + 2 Plastoquinol-9 [chloroplast]
   Genes: ATTaz_0_CG10110 and ATTaz_0_CG10310 and ATTaz_0_CG10360 and ATTaz_0_CG10710 and ATTaz_0_CG10850 and ATTaz_0_1G42060 and ATTaz_0_1G59500 and ATTaz_0_1G70150 and ATTaz_0_2G13910 and ATTaz_0_2G29660 and ATTaz_0_2G29860 and ATTaz_0_3G30370 and ATTaz_0_3G46400 and ATTaz_0_4G14310 and AtCg00070 and AtCg00080 and AtCg00220 and AtCg00300 and AtCg00550 and AtCg00560 and AtCg00570 and AtCg00580 and AtCg00690 and AtCg00700

1430. photosystem II, EC 1.10.3.9
   2 H2O, water [chloroplast] + 4 H+, proton [chloroplast] + 4 Photon [chloroplast] + 2 Plastoquinone-9 [chloroplast] + 0.00847227 prot_G00279 [chloroplast] + 0.0043989 prot_G00287 [chloroplast] + 0.00585607 prot_G00307 [chloroplast] + 0.00411388 prot_G00566 [chloroplast] + 0.00354605 prot_G00567 [chloroplast] + 0.00863284 prot_G00585 [chloroplast] + 0.0105903 prot_G00714 [chloroplast] + 0.00334461 prot_G00915 [chloroplast] + 0.00747528 prot_G01159 [chloroplast] + 0.0170967 prot_G01589 [chloroplast] + 0.00340117 prot_G01676 [chloroplast] + 0.0118793 prot_G01703 [chloroplast] + 0.0266649 prot_G01705 [chloroplast] + 0.0114665 prot_G01724 [chloroplast] + 0.00342562 prot_P56779 [chloroplast] + 0.00150243 prot_P56781 [chloroplast] + 0.0025454 prot_P56782 [chloroplast] + 0.00239724 prot_P56790 [chloroplast] + 0.00163125 prot_P60129 [chloroplast] + 0.00139477 prot_P61839 [chloroplast] + 0.00161446 prot_P62095 [chloroplast] + 0.00152104 prot_P62100 [chloroplast] + 0.00138054 prot_P62109 [chloroplast] + 0.00172321 prot_P62113 [chloroplast] -> O2, oxygen [chloroplast] + 4 H+, proton [thylakoidLumen] + 2 Plastoquinol-9 [chloroplast]
   Genes: ATTaz_0_CG10110 and ATTaz_0_CG10310 and ATTaz_0_CG10360 and ATTaz_0_CG10700 and ATTaz_0_CG10860 and ATTaz_0_1G42060 and ATTaz_0_1G59500 and ATTaz_0_1G70150 and ATTaz_0_2G13910 and ATTaz_0_2G29660 and ATTaz_0_2G29860 and ATTaz_0_3G30370 and ATTaz_0_3G46400 and ATTaz_0_4G14310 and AtCg00070 and AtCg00080 and AtCg00220 and AtCg00300 and AtCg00550 and AtCg00560 and AtCg00570 and AtCg00580 and AtCg00690 and AtCg00700

1431. photosystem II, EC 1.10.3.9
   2 H2O, water [chloroplast] + 4 H+, proton [chloroplast] + 4 Photon [chloroplast] + 2 Plastoquinone-9 [chloroplast] + 0.00847227 prot_G00279 [chloroplast] + 0.0043989 prot_G00287 [chloroplast] + 0.00585607 prot_G00307 [chloroplast] + 0.00411388 prot_G00566 [chloroplast] + 0.00354605 prot_G00567 [chloroplast] + 0.00863284 prot_G00585 [chloroplast] + 0.0105903 prot_G00714 [chloroplast] + 0.00334461 prot_G00915 [chloroplast] + 0.00747528 prot_G01159 [chloroplast] + 0.00340117 prot_G01624 [chloroplast] + 0.0118793 prot_G01703 [chloroplast] + 0.0266649 prot_G01705 [chloroplast] + 0.0170967 prot_G01706 [chloroplast] + 0.0114665 prot_G01724 [chloroplast] + 0.00342562 prot_P56779 [chloroplast] + 0.00150243 prot_P56781 [chloroplast] + 0.0025454 prot_P56782 [chloroplast] + 0.00239724 prot_P56790 [chloroplast] + 0.00163125 prot_P60129 [chloroplast] + 0.00139477 prot_P61839 [chloroplast] + 0.00161446 prot_P62095 [chloroplast] + 0.00152104 prot_P62100 [chloroplast] + 0.00138054 prot_P62109 [chloroplast] + 0.00172321 prot_P62113 [chloroplast] -> O2, oxygen [chloroplast] + 4 H+, proton [thylakoidLumen] + 2 Plastoquinol-9 [chloroplast]
   Genes: ATTaz_0_CG10110 and ATTaz_0_CG10310 and ATTaz_0_CG10360 and ATTaz_0_CG10570 and ATTaz_0_CG10990 and ATTaz_0_1G42060 and ATTaz_0_1G59500 and ATTaz_0_1G70150 and ATTaz_0_2G13910 and ATTaz_0_2G29660 and ATTaz_0_2G29860 and ATTaz_0_3G30370 and ATTaz_0_3G46400 and ATTaz_0_4G14310 and AtCg00070 and AtCg00080 and AtCg00220 and AtCg00300 and AtCg00550 and AtCg00560 and AtCg00570 and AtCg00580 and AtCg00690 and AtCg00700